A KEGG organism pathway
Organism: Escherichia coli LF82 (Prokaryotes > Bacteria > Enterobacteria > Escherichia) (part 1 of 2)
Genes are placed on KEGG's reference pathway by orthology. The organism may not use every step.

Reaction sequence 1:
1. L-Glutamate => L-Glutamyl-tRNA(Glu). tRNA(Glu) + L-Glutamate + ATP <=> L-Glutamyl-tRNA(Glu) + Diphosphate + AMP (R05578, EC 6.1.1.17). Catalysed by glutamyl-tRNA synthetase: gltX (LF82_0888).
2. L-Glutamyl-tRNA(Glu) => (S)-4-Amino-5-oxopentanoate. L-Glutamyl-tRNA(Glu) + NADPH + H+ <=> (S)-4-Amino-5-oxopentanoate + tRNA(Glu) + NADP+ (R04109, EC 1.2.1.70). Catalysed by glutamyl-tRNA reductase: hemA (LF82_0975).
3. (S)-4-Amino-5-oxopentanoate => 5-Aminolevulinate. 5-Aminolevulinate <=> (S)-4-Amino-5-oxopentanoate (R02272, EC 5.4.3.8). Catalysed by glutamate-1-semialdehyde 2,1-aminomutase: hemL (LF82_0983).
4. 5-Aminolevulinate => Porphobilinogen. 2 5-Aminolevulinate <=> Porphobilinogen + 2 H2O (R00036, EC 4.2.1.24). Catalysed by porphobilinogen synthase: hemB (LF82_0976).
5. Porphobilinogen => Hydroxymethylbilane. 4 Porphobilinogen + H2O <=> Hydroxymethylbilane + 4 Ammonia (R00084, EC 2.5.1.61). Catalysed by hydroxymethylbilane synthase: hemC (LF82_0977).
6. Hydroxymethylbilane => Uroporphyrinogen III. Hydroxymethylbilane <=> Uroporphyrinogen III + H2O (R03165, EC 4.2.1.75). Catalysed by uroporphyrinogen-III synthase: hemD (LF82_0978).
7. Uroporphyrinogen III => Coproporphyrinogen III. Uroporphyrinogen III <=> Coproporphyrinogen III + 4 CO2 (R03197, EC 4.1.1.37). Catalysed by uroporphyrinogen decarboxylase: hemE (LF82_0979).
8. Coproporphyrinogen III => Protoporphyrinogen IX. Coproporphyrinogen III + Oxygen <=> Protoporphyrinogen IX + 2 CO2 + 2 H2O (R03220, EC 1.3.3.3). Catalysed by coproporphyrinogen III oxidase: hemF (LF82_0980). Alternatively: Coproporphyrinogen III + 2 S-Adenosyl-L-methionine <=> Protoporphyrinogen IX + 2 CO2 + 2 L-Methionine + 2 5'-Deoxyadenosine (R06895, EC 1.3.98.3). Catalysed by oxygen-independent coproporphyrinogen III oxidase: hemN (LF82_0984), LF82_604.
9. Protoporphyrinogen IX => Protoporphyrin. Protoporphyrinogen IX + 3 Quinone <=> Protoporphyrin + 3 Hydroquinone (R09489, EC 1.3.5.3). Catalysed by menaquinone-dependent protoporphyrinogen oxidase: hemG (LF82_0981).
10. Protoporphyrin => Heme. Protoporphyrin + Fe2+ <=> Heme + 2 H+ (R00310, EC 4.98.1.1). Catalysed by protoporphyrin/coproporphyrin ferrochelatase: hemH (LF82_0982).

Reaction sequence 2:
1. Malonyl-[acyl-carrier protein] => Malonyl-[acp] methyl ester. S-Adenosyl-L-methionine + Malonyl-[acyl-carrier protein] <=> S-Adenosyl-L-homocysteine + Malonyl-[acp] methyl ester (R09543, EC 2.1.1.197). Catalysed by malonyl-CoA O-methyltransferase: bioC (LF82_0235).
2. Malonyl-[acp] methyl ester => 3-Ketoglutaryl-[acp] methyl ester. Malonyl-[acp] methyl ester + Malonyl-[acyl-carrier protein] <=> 3-Ketoglutaryl-[acp] methyl ester + CO2 + Acyl-carrier protein (R10115, EC 2.3.1.179, 2.3.1.41). Catalysed by 3-oxoacyl-[acyl-carrier-protein] synthase I: fabB (LF82_0605); 3-oxoacyl-[acyl-carrier-protein] synthase II: fabF (LF82_0607).
3. 3-Ketoglutaryl-[acp] methyl ester => 3-Hydroxyglutaryl-[acp] methyl ester. 3-Ketoglutaryl-[acp] methyl ester + NADPH + H+ <=> 3-Hydroxyglutaryl-[acp] methyl ester + NADP+ (R10116, EC 1.1.1.100). Catalysed by 3-oxoacyl-[acyl-carrier protein] reductase: fabG (LF82_0608).
4. 3-Hydroxyglutaryl-[acp] methyl ester => Enoylglutaryl-[acp] methyl ester. 3-Hydroxyglutaryl-[acp] methyl ester <=> Enoylglutaryl-[acp] methyl ester + H2O (R10117, EC 4.2.1.59). Catalysed by 3-hydroxyacyl-[acyl-carrier-protein] dehydratase: fabZ (LF82_0612).
5. Enoylglutaryl-[acp] methyl ester => Glutaryl-[acp] methyl ester. Enoylglutaryl-[acp] methyl ester + NADPH + H+ <=> Glutaryl-[acp] methyl ester + NADP+ (R10118, EC 1.3.1.10). Catalysed by enoyl-[acyl-carrier protein] reductase I: fabi (LF82_0610).
6. Glutaryl-[acp] methyl ester => 3-Ketopimeloyl-[acp] methyl ester. Glutaryl-[acp] methyl ester + Malonyl-[acyl-carrier protein] <=> 3-Ketopimeloyl-[acp] methyl ester + CO2 + Acyl-carrier protein (R10119, EC 2.3.1.179, 2.3.1.41). Catalysed by 3-oxoacyl-[acyl-carrier-protein] synthase I: fabB; 3-oxoacyl-[acyl-carrier-protein] synthase II: fabF.
7. 3-Ketopimeloyl-[acp] methyl ester => 3-Hydroxypimeloyl-[acp] methyl ester. 3-Ketopimeloyl-[acp] methyl ester + NADPH + H+ <=> 3-Hydroxypimeloyl-[acp] methyl ester + NADP+ (R10120, EC 1.1.1.100). Catalysed by 3-oxoacyl-[acyl-carrier protein] reductase: fabG.
8. 3-Hydroxypimeloyl-[acp] methyl ester => Enoylpimeloyl-[acp] methyl ester. 3-Hydroxypimeloyl-[acp] methyl ester <=> Enoylpimeloyl-[acp] methyl ester + H2O (R10121, EC 4.2.1.59). Catalysed by 3-hydroxyacyl-[acyl-carrier-protein] dehydratase: fabZ.
9. Enoylpimeloyl-[acp] methyl ester => Pimeloyl-[acyl-carrier protein] methyl ester. Enoylpimeloyl-[acp] methyl ester + NADPH + H+ <=> Pimeloyl-[acyl-carrier protein] methyl ester + NADP+ (R10122, EC 1.3.1.10). Catalysed by enoyl-[acyl-carrier protein] reductase I: fabi.
10. Pimeloyl-[acyl-carrier protein] methyl ester => Pimeloyl-[acyl-carrier protein]. Pimeloyl-[acyl-carrier protein] methyl ester + H2O <=> Pimeloyl-[acyl-carrier protein] + Methanol (R09725, EC 3.1.1.85). Catalysed by pimeloyl-[acyl-carrier protein] methyl ester esterase: bioH (LF82_0238).

Reaction sequence 3:
1. GTP => 2,5-Diamino-6-(5-phospho-D-ribosylamino)pyrimidin-4(3H)-one. GTP + 4 H2O <=> Formate + 2,5-Diamino-6-(5-phospho-D-ribosylamino)pyrimidin-4(3H)-one + 2 Orthophosphate (R00425, EC 3.5.4.25). Catalysed by GTP cyclohydrolase II: ribA (LF82_1877).
2. 2,5-Diamino-6-(5-phospho-D-ribosylamino)pyrimidin-4(3H)-one => 5-Amino-6-(5'-phosphoribosylamino)uracil. 2,5-Diamino-6-(5-phospho-D-ribosylamino)pyrimidin-4(3H)-one + H2O <=> 5-Amino-6-(5'-phosphoribosylamino)uracil + Ammonia (R03459, EC 3.5.4.26). Catalysed by diaminohydroxyphosphoribosylaminopyrimidine deaminase / 5-amino-6-(5-phosphoribosylamino)uracil reductase: ribD (LF82_1880).
3. 5-Amino-6-(5'-phosphoribosylamino)uracil => 5-Amino-6-(5'-phospho-D-ribitylamino)uracil. 5-Amino-6-(5'-phospho-D-ribitylamino)uracil + NADP+ <=> 5-Amino-6-(5'-phosphoribosylamino)uracil + NADPH + H+ (R03458, EC 1.1.1.193). Catalysed by diaminohydroxyphosphoribosylaminopyrimidine deaminase / 5-amino-6-(5-phosphoribosylamino)uracil reductase: ribD.
4. 5-Amino-6-(5'-phospho-D-ribitylamino)uracil => 5-Amino-6-(1-D-ribitylamino)uracil. 5-Amino-6-(5'-phospho-D-ribitylamino)uracil + H2O <=> 5-Amino-6-(1-D-ribitylamino)uracil + Orthophosphate (R07280, EC 3.1.3.104). Catalysed by FMN hydrolase / 5-amino-6-(5-phospho-D-ribitylamino)uracil phosphatase: ybjI (LF82_2658); FMN hydrolase / 5-amino-6-(5-phospho-D-ribitylamino)uracil phosphatase: yigB (LF82_3390).
5. New starting compound: D-Ribulose 5-phosphate => L-3,4-Dihydroxybutan-2-one 4-phosphate. D-Ribulose 5-phosphate <=> L-3,4-Dihydroxybutan-2-one 4-phosphate + Formate (R07281, EC 4.1.99.12). Catalysed by 3,4-dihydroxy 2-butanone 4-phosphate synthase: ribB (LF82_1878).
6. 5-Amino-6-(1-D-ribitylamino)uracil + L-3,4-Dihydroxybutan-2-one 4-phosphate => 6,7-Dimethyl-8-(D-ribityl)lumazine. 5-Amino-6-(1-D-ribitylamino)uracil + L-3,4-Dihydroxybutan-2-one 4-phosphate <=> 6,7-Dimethyl-8-(D-ribityl)lumazine + 2 H2O + Orthophosphate (R04457, EC 2.5.1.78). Catalysed by 6,7-dimethyl-8-ribityllumazine synthase: ribE (LF82_1881).
7. 6,7-Dimethyl-8-(D-ribityl)lumazine => Riboflavin. 2 6,7-Dimethyl-8-(D-ribityl)lumazine <=> Riboflavin + 5-Amino-6-(1-D-ribitylamino)uracil (R00066, EC 2.5.1.9). Catalysed by riboflavin synthase: ribC (LF82_1879).
8. Riboflavin => FMN. ATP + Riboflavin <=> ADP + FMN (R00549, EC 2.7.1.26). Catalysed by riboflavin kinase / FMN adenylyltransferase: ribF (LF82_1882).
9. FMN => FAD. ATP + FMN <=> Diphosphate + FAD (R00161, EC 2.7.7.2). Catalysed by riboflavin kinase / FMN adenylyltransferase: ribF.

Reaction sequence 4:
1. Chorismate <=> Isochorismate (R01717, EC 5.4.4.2). Catalysed by menaquinone-specific isochorismate synthase: menF (LF82_1315).
2. Isochorismate => 2-Succinyl-5-enolpyruvyl-6-hydroxy-3-cyclohexene-1-carboxylate. Isochorismate + 2-Oxoglutarate <=> 2-Succinyl-5-enolpyruvyl-6-hydroxy-3-cyclohexene-1-carboxylate + CO2 (R08165, EC 2.2.1.9). Catalysed by 2-succinyl-5-enolpyruvyl-6-hydroxy-3-cyclohexene-1-carboxylate synthase: menD (LF82_1313).
3. 2-Succinyl-5-enolpyruvyl-6-hydroxy-3-cyclohexene-1-carboxylate => (1R,6R)-6-Hydroxy-2-succinylcyclohexa-2,4-diene-1-carboxylate. 2-Succinyl-5-enolpyruvyl-6-hydroxy-3-cyclohexene-1-carboxylate <=> (1R,6R)-6-Hydroxy-2-succinylcyclohexa-2,4-diene-1-carboxylate + Pyruvate (R08166, EC 4.2.99.20). Catalysed by 2-succinyl-6-hydroxy-2,4-cyclohexadiene-1-carboxylate synthase: yfbB (LF82_3047).
4. (1R,6R)-6-Hydroxy-2-succinylcyclohexa-2,4-diene-1-carboxylate => 2-Succinylbenzoate. 2-Succinylbenzoate + H2O <=> (1R,6R)-6-Hydroxy-2-succinylcyclohexa-2,4-diene-1-carboxylate (R04031, EC 4.2.1.113). Catalysed by o-succinylbenzoate synthase: menC (LF82_1312).
5. 2-Succinylbenzoate => 2-Succinylbenzoyl-CoA. ATP + 2-Succinylbenzoate + CoA <=> AMP + Diphosphate + 2-Succinylbenzoyl-CoA (R04030, EC 6.2.1.26). Catalysed by o-succinylbenzoate---CoA ligase: menE (LF82_1314).
6. 2-Succinylbenzoyl-CoA => 1,4-Dihydroxy-2-naphthoyl-CoA. 2-Succinylbenzoyl-CoA <=> 1,4-Dihydroxy-2-naphthoyl-CoA + H2O (R07263, EC 4.1.3.36). Catalysed by naphthoate synthase: menB (LF82_1311).
7. 1,4-Dihydroxy-2-naphthoyl-CoA => 1,4-Dihydroxy-2-naphthoate. 1,4-Dihydroxy-2-naphthoyl-CoA + H2O <=> 1,4-Dihydroxy-2-naphthoate + CoA (R07262, EC 3.1.2.28). Catalysed by 1,4-dihydroxy-2-naphthoyl-CoA hydrolase: ydiI (LF82_2874).
8. 1,4-Dihydroxy-2-naphthoate + all-trans-Polyprenyl diphosphate => Demethylmenaquinol. all-trans-Polyprenyl diphosphate + 1,4-Dihydroxy-2-naphthoate <=> Demethylmenaquinol + Diphosphate + CO2 (R10757, EC 2.5.1.74). Catalysed by 1,4-dihydroxy-2-naphthoate polyprenyltransferase: menA (LF82_1310).
9. Demethylmenaquinol => Menaquinol. Demethylmenaquinol + S-Adenosyl-L-methionine <=> Menaquinol + S-Adenosyl-L-homocysteine (R09736, EC 2.1.1.163). Catalysed by demethylmenaquinone methyltransferase / 2-methoxy-6-polyprenyl-1,4-benzoquinol methylase: ubiE (LF82_2350).

Reaction sequence 5:
1. Chorismate <=> 4-Hydroxybenzoate. 4-Hydroxybenzoate + Pyruvate <=> Chorismate (R01302, EC 4.1.3.40). Catalysed by chorismate lyase: ubiC (LF82_2348).
2. 4-Hydroxybenzoate + all-trans-Polyprenyl diphosphate => 4-Hydroxy-3-polyprenylbenzoate. all-trans-Polyprenyl diphosphate + 4-Hydroxybenzoate <=> 4-Hydroxy-3-polyprenylbenzoate + Diphosphate (R05000, EC 2.5.1.39). Catalysed by 4-hydroxybenzoate polyprenyltransferase: ubiA (LF82_2346).
3. 4-Hydroxy-3-polyprenylbenzoate => 2-Polyprenylphenol. 2-Polyprenylphenol + CO2 <=> 4-Hydroxy-3-polyprenylbenzoate (R04985, EC 4.1.1.98). Catalysed by 4-hydroxy-3-polyprenylbenzoate decarboxylase: ubiD (LF82_2349); flavin prenyltransferase: ubiX (LF82_2354).
4. 2-Polyprenylphenol => 2-Polyprenyl-6-hydroxyphenol. 2-Polyprenylphenol + NADPH + H+ + Oxygen <=> 2-Polyprenyl-6-hydroxyphenol + NADP+ + H2O (R08768, EC 1.14.13.240). Catalysed by 2-polyprenylphenol 6-hydroxylase: visC (LF82_2417).
5. 2-Polyprenyl-6-hydroxyphenol => 2-Polyprenyl-6-methoxyphenol. 2-Polyprenyl-6-hydroxyphenol + S-Adenosyl-L-methionine <=> 2-Polyprenyl-6-methoxyphenol + S-Adenosyl-L-homocysteine (R08769, EC 2.1.1.222). Catalysed by 2-polyprenyl-6-hydroxyphenyl methylase / 3-demethylubiquinone-9 3-methyltransferase: ubiG (LF82_2352).
6. 2-Polyprenyl-6-methoxyphenol => 2-Methoxy-6-all-trans-polyprenyl-1,4-benzoquinol. 2-Polyprenyl-6-methoxyphenol + Oxygen <=> 2-Methoxy-6-all-trans-polyprenyl-1,4-benzoquinol + H2O (R12658, EC 1.14.13.-). Catalysed by 2-octaprenyl-6-methoxyphenol hydroxylase: ubiH (LF82_2353).
7. 2-Methoxy-6-all-trans-polyprenyl-1,4-benzoquinol => 5-Methoxy-2-methyl-3-(all-trans-polyprenyl)benzene-1,4-diol. S-Adenosyl-L-methionine + 2-Methoxy-6-all-trans-polyprenyl-1,4-benzoquinol <=> S-Adenosyl-L-homocysteine + 5-Methoxy-2-methyl-3-(all-trans-polyprenyl)benzene-1,4-diol (R09737, EC 2.1.1.201). Catalysed by demethylmenaquinone methyltransferase / 2-methoxy-6-polyprenyl-1,4-benzoquinol methylase: ubiE.
8. 5-Methoxy-2-methyl-3-(all-trans-polyprenyl)benzene-1,4-diol => 3-Demethylubiquinol. 5-Methoxy-2-methyl-3-(all-trans-polyprenyl)benzene-1,4-diol + Reduced acceptor + Oxygen <=> 3-Demethylubiquinol + Acceptor + H2O (R12067, EC 1.14.99.60). Catalysed by 3-demethoxyubiquinol 3-hydroxylase: ubiF (LF82_2351).
9. 3-Demethylubiquinol => Ubiquinol. S-Adenosyl-L-methionine + 3-Demethylubiquinol <=> S-Adenosyl-L-homocysteine + Ubiquinol (R12657, EC 2.1.1.64). Catalysed by 2-polyprenyl-6-hydroxyphenyl methylase / 3-demethylubiquinone-9 3-methyltransferase: ubiG.

Reaction sequence 6 (genes listed for only part of it):
1. GTP => Formamidopyrimidine nucleoside triphosphate. GTP + H2O <=> Formamidopyrimidine nucleoside triphosphate (R00428, EC 3.5.4.16). Catalysed by GTP cyclohydrolase IA: folE (LF82_0725).
2. Formamidopyrimidine nucleoside triphosphate => 2,5-Diaminopyrimidine nucleoside triphosphate. Formamidopyrimidine nucleoside triphosphate + H2O <=> 2,5-Diaminopyrimidine nucleoside triphosphate + Formate (R05046, EC 3.5.4.16). Catalysed by GTP cyclohydrolase IA: folE.
3. 2,5-Diaminopyrimidine nucleoside triphosphate <=> 2,5-Diamino-6-(5'-triphosphoryl-3',4'-trihydroxy-2'-oxopentyl)-amino-4-oxopyrimidine (R05048, EC 3.5.4.16). Catalysed by GTP cyclohydrolase IA: folE.
4. 2,5-Diamino-6-(5'-triphosphoryl-3',4'-trihydroxy-2'-oxopentyl)-amino-4-oxopyrimidine => 7,8-Dihydroneopterin 3'-triphosphate. 7,8-Dihydroneopterin 3'-triphosphate + H2O <=> 2,5-Diamino-6-(5'-triphosphoryl-3',4'-trihydroxy-2'-oxopentyl)-amino-4-oxopyrimidine (R04639, EC 3.5.4.16). Catalysed by GTP cyclohydrolase IA: folE.
5. 7,8-Dihydroneopterin 3'-triphosphate => Dihydroneopterin phosphate. 7,8-Dihydroneopterin 3'-triphosphate + H2O <=> Dihydroneopterin phosphate + Diphosphate (R04638, EC 3.6.1.67). Catalysed by dihydroneopterin triphosphate diphosphatase: nudB (LF82_1529).
6. Dihydroneopterin phosphate => 7,8-Dihydroneopterin. Reaction R04621. No gene is listed for this step.
Alternative to steps 5-6: 7,8-Dihydroneopterin 3'-triphosphate => 7,8-Dihydroneopterin. 7,8-Dihydroneopterin 3'-triphosphate + 3 H2O <=> 7,8-Dihydroneopterin + 3 Orthophosphate (R04620, EC 3.1.3.1). Catalysed by alkaline phosphatase: phoA (LF82_1656).
7. 7,8-Dihydroneopterin => 6-(Hydroxymethyl)-7,8-dihydropterin. 7,8-Dihydroneopterin <=> Glycolaldehyde + 6-(Hydroxymethyl)-7,8-dihydropterin (R03504, EC 4.1.2.25). Catalysed by 7,8-dihydroneopterin aldolase/epimerase/oxygenase: folB (LF82_0722).
8. 6-(Hydroxymethyl)-7,8-dihydropterin => 6-Hydroxymethyl-7,8-dihydropterin diphosphate. ATP + 6-(Hydroxymethyl)-7,8-dihydropterin <=> AMP + 6-Hydroxymethyl-7,8-dihydropterin diphosphate (R03503, EC 2.7.6.3). Catalysed by 2-amino-4-hydroxy-6-hydroxymethyldihydropteridine diphosphokinase: folK (LF82_0726).
9. From the product of step 7: 6-(Hydroxymethyl)-7,8-dihydropterin => Dihydropteroate. 6-(Hydroxymethyl)-7,8-dihydropterin + 4-Aminobenzoate <=> Dihydropteroate + H2O (R03066, EC 2.5.1.15). Catalysed by dihydropteroate synthase: folP (LF82_0728).
10. From the product of step 8: 6-Hydroxymethyl-7,8-dihydropterin diphosphate => Dihydropteroate. 6-Hydroxymethyl-7,8-dihydropterin diphosphate + 4-Aminobenzoate <=> Diphosphate + Dihydropteroate (R03067, EC 2.5.1.15). Catalysed by dihydropteroate synthase: folP.
11. Dihydropteroate => Dihydrofolate. ATP + Dihydropteroate + L-Glutamate <=> ADP + Orthophosphate + Dihydrofolate (R02237, EC 6.3.2.12, 6.3.2.17). Catalysed by dihydrofolate synthase / folylpolyglutamate synthase: folC (LF82_0723).
12. Dihydrofolate <=> Tetrahydrofolate. Tetrahydrofolate + NAD+ <=> Dihydrofolate + NADH + H+ (R00936, EC 1.5.1.3). Catalysed by dihydrofolate reductase: folA (LF82_0721). Alternatively: Tetrahydrofolate + NADP+ <=> Dihydrofolate + NADPH + H+ (R00939, EC 1.5.1.3). Catalysed by dihydrofolate reductase: folA.

Reaction sequence 7 (genes listed for only part of it):
1. Sulfur-carrier protein => Adenylyl-[sulfur-carrier protein]. Sulfur-carrier protein + ATP <=> Adenylyl-[sulfur-carrier protein] + Diphosphate (R07459, EC 2.7.7.73). Catalysed by sulfur carrier protein ThiS adenylyltransferase: thiF (LF82_2249).
2. Adenylyl-[sulfur-carrier protein] => Thiocarboxy-[sulfur-carrier protein]. [Enzyme]-S-sulfanylcysteine + Adenylyl-[sulfur-carrier protein] + Reduced acceptor <=> AMP + Thiocarboxy-[sulfur-carrier protein] + [Enzyme]-cysteine + Acceptor (R07461, EC 2.8.1.4). Catalysed by tRNA uracil 4-sulfurtransferase: thiI (LF82_2252).
3. New starting compound: L-Tyrosine => Iminoglycine. L-Tyrosine + S-Adenosyl-L-methionine + Reduced acceptor <=> Iminoglycine + 4-Cresol + 5'-Deoxyadenosine + L-Methionine + Acceptor (R10246, EC 4.1.99.19). Catalysed by 2-iminoacetate synthase: thiH (LF82_2251).
4. 1-Deoxy-D-xylulose 5-phosphate + Iminoglycine + Thiocarboxy-[sulfur-carrier protein] => 2-[(2R,5Z)-2-Carboxy-4-methylthiazol-5(2H)-ylidene]ethyl phosphate. 1-Deoxy-D-xylulose 5-phosphate + Iminoglycine + Thiocarboxy-[sulfur-carrier protein] <=> 2-[(2R,5Z)-2-Carboxy-4-methylthiazol-5(2H)-ylidene]ethyl phosphate + Sulfur-carrier protein + 2 H2O (R10247, EC 2.8.1.10). Catalysed by thiazole synthase: thiG (LF82_2250).
5. 2-[(2R,5Z)-2-Carboxy-4-methylthiazol-5(2H)-ylidene]ethyl phosphate => 2-(2-Carboxy-4-methylthiazol-5-yl)ethyl phosphate. Reaction R09977. No gene is listed for this step.
6. New starting compound: Aminoimidazole ribotide => 4-Amino-2-methyl-5-(phosphooxymethyl)pyrimidine. Aminoimidazole ribotide + S-Adenosyl-L-methionine <=> 4-Amino-2-methyl-5-(phosphooxymethyl)pyrimidine + 5'-Deoxyadenosine + L-Methionine + Formate + CO (R03472, EC 4.1.99.17). Catalysed by phosphomethylpyrimidine synthase: thiC (LF82_2246).
7. 4-Amino-2-methyl-5-(phosphooxymethyl)pyrimidine => 4-Amino-5-hydroxymethyl-2-methylpyrimidine diphosphate. ATP + 4-Amino-2-methyl-5-(phosphooxymethyl)pyrimidine <=> ADP + 4-Amino-5-hydroxymethyl-2-methylpyrimidine diphosphate (R04509, EC 2.7.4.7). Catalysed by hydroxymethylpyrimidine/phosphomethylpyrimidine kinase: thiD (LF82_2247).
8. 4-Amino-5-hydroxymethyl-2-methylpyrimidine diphosphate + 2-(2-Carboxy-4-methylthiazol-5-yl)ethyl phosphate => Thiamin monophosphate. 4-Amino-5-hydroxymethyl-2-methylpyrimidine diphosphate + 2-(2-Carboxy-4-methylthiazol-5-yl)ethyl phosphate <=> Thiamin monophosphate + Diphosphate + CO2 (R10712, EC 2.5.1.3). Catalysed by thiamine-phosphate pyrophosphorylase: thiE (LF82_2248).
9. Thiamin monophosphate => Thiamin diphosphate. ATP + Thiamin monophosphate <=> ADP + Thiamin diphosphate (R00617, EC 2.7.4.16). Catalysed by thiamine-monophosphate kinase: thiL (LF82_2254).

Reaction sequence 8:
1. L-Glutamyl-tRNA(Glu) => (S)-4-Amino-5-oxopentanoate. Reaction R04109 (hemA), as in step 2 of reaction sequence 1.
2. (S)-4-Amino-5-oxopentanoate => 5-Aminolevulinate. Reaction R02272 (hemL), as in step 3 of reaction sequence 1.
3. 5-Aminolevulinate => Porphobilinogen. Reaction R00036 (hemB), as in step 4 of reaction sequence 1.
4. Porphobilinogen => Hydroxymethylbilane. Reaction R00084 (hemC), as in step 5 of reaction sequence 1.
5. Hydroxymethylbilane => Uroporphyrinogen III. Reaction R03165 (hemD), as in step 6 of reaction sequence 1.
6. Uroporphyrinogen III => Precorrin 2. 2 S-Adenosyl-L-methionine + Uroporphyrinogen III <=> 2 S-Adenosyl-L-homocysteine + Precorrin 2 (R03194, EC 2.1.1.107). Catalysed by uroporphyrin-III C-methyltransferase / precorrin-2 dehydrogenase / sirohydrochlorin ferrochelatase: cysG (LF82_0414); uroporphyrin-III C-methyltransferase: hemX (LF82_0985).
7. Precorrin 2 => Sirohydrochlorin. Precorrin 2 + NAD+ <=> Sirohydrochlorin + NADH + H+ (R03947, EC 1.3.1.76). Catalysed by uroporphyrin-III C-methyltransferase / precorrin-2 dehydrogenase / sirohydrochlorin ferrochelatase: cysG.
8. Sirohydrochlorin => Siroheme. Siroheme + 2 H+ <=> Fe2+ + Sirohydrochlorin (R02864, EC 4.99.1.4). Catalysed by uroporphyrin-III C-methyltransferase / precorrin-2 dehydrogenase / sirohydrochlorin ferrochelatase: cysG.

Reaction sequence 9:
1. Chorismate <=> 4-Hydroxybenzoate. Reaction R01302 (ubiC), as in step 1 of reaction sequence 5.
2. 4-Hydroxybenzoate + all-trans-Polyprenyl diphosphate => 4-Hydroxy-3-polyprenylbenzoate. Reaction R05000 (ubiA), as in step 2 of reaction sequence 5.
3. 4-Hydroxy-3-polyprenylbenzoate => 2-Polyprenylphenol. Reaction R04985 (ubiD, ubiX), as in step 3 of reaction sequence 5.
4. 2-Polyprenylphenol => 2-Polyprenyl-6-hydroxyphenol. 2-Polyprenylphenol + Prephenate + Acceptor <=> 2-Polyprenyl-6-hydroxyphenol + Phenylpyruvate + CO2 + Reduced acceptor (R13439, EC 1.97.1.15). Catalysed by 2-(all-trans-polyprenyl)phenol 6-hydroxylase (prephenate) UbiU: yhbU (LF82_3249); 2-(all-trans-polyprenyl)phenol 6-hydroxylase (prephenate) UbiV: yhbV (LF82_3250).
5. 2-Polyprenyl-6-hydroxyphenol => 2-Polyprenyl-6-methoxyphenol. Reaction R08769 (ubiG), as in step 5 of reaction sequence 5.
6. 2-Polyprenyl-6-methoxyphenol => 2-Methoxy-6-all-trans-polyprenyl-1,4-benzoquinol. 2-Polyprenyl-6-methoxyphenol + Prephenate + Acceptor <=> 2-Methoxy-6-all-trans-polyprenyl-1,4-benzoquinol + Phenylpyruvate + CO2 + Reduced acceptor (R13440, EC 1.97.1.15). Catalysed by 2-(all-trans-polyprenyl)phenol 6-hydroxylase (prephenate) UbiU: yhbU; 2-(all-trans-polyprenyl)phenol 6-hydroxylase (prephenate) UbiV: yhbV.
7. 2-Methoxy-6-all-trans-polyprenyl-1,4-benzoquinol => 5-Methoxy-2-methyl-3-(all-trans-polyprenyl)benzene-1,4-diol. Reaction R09737 (ubiE), as in step 7 of reaction sequence 5.
8. 5-Methoxy-2-methyl-3-(all-trans-polyprenyl)benzene-1,4-diol => 3-Demethylubiquinol. 5-Methoxy-2-methyl-3-(all-trans-polyprenyl)benzene-1,4-diol + Prephenate + Acceptor <=> 3-Demethylubiquinol + Phenylpyruvate + CO2 + Reduced acceptor (R13441, EC 1.97.1.15). Catalysed by 2-(all-trans-polyprenyl)phenol 6-hydroxylase (prephenate) UbiU: yhbU; 2-(all-trans-polyprenyl)phenol 6-hydroxylase (prephenate) UbiV: yhbV.
9. 3-Demethylubiquinol => Ubiquinol. Reaction R12657 (ubiG), as in step 9 of reaction sequence 5.

Reaction sequence 10:
1. D-Erythrose 4-phosphate <=> 4-Phospho-D-erythronate. D-Erythrose 4-phosphate + NAD+ + H2O <=> 4-Phospho-D-erythronate + NADH + H+ (R01825, EC 1.2.1.72). Catalysed by D-erythrose 4-phosphate dehydrogenase: epd (LF82_0573).
2. 4-Phospho-D-erythronate <=> 2-Oxo-3-hydroxy-4-phosphobutanoate. 4-Phospho-D-erythronate + NAD+ <=> 2-Oxo-3-hydroxy-4-phosphobutanoate + NADH + H+ (R04210, EC 1.1.1.290). Catalysed by erythronate-4-phosphate dehydrogenase: pdxB (LF82_1606).

The pathway described above: Biosynthesis of cofactors - Escherichia coli LF82
KEGG pathway elf01240
Class: Pathway map
